Valine, leucine and isoleucine biosynthesis in an organism or community that the file does not name
Subsystem of M_xanthus_V3_hdca_efflux_Alone_C (BondonMickael/M_xanthus-E_coli-Predation), a genome-scale metabolic model of an organism or community that the file does not name. It holds 6 reactions and 3 genes.
The model file names no subsystems; reactions are grouped by the subsystem or pathway that their identifiers have in BiGG, VMH, KEGG or MetaCyc, so a group may be only a fragment of its pathway.

1. 3-Isopropylmalate hydro-lyase (rxn02811_c), EC 4.2.1.33
   3-Isopropylmalate <-> 2-Isopropylmaleate + H2O  (cytosol)
   Genes: MXAN_1282
   Rhea 10678; KEGG R04001; MetaNetX MNXR141683, MNXR100827

2. 2-Isopropylmalate hydro-lyase (rxn02789_c), EC 4.2.1.33
   2-Isopropylmalate <-> 2-Isopropylmaleate + H2O  (cytosol)
   Genes: MXAN_1282
   Rhea 16296; KEGG R03968; MetaNetX MNXR100826, MNXR132709

3. 3-Isopropylmalate:NAD+ oxidoreductase (rxn03062_c), EC 1.1.1.85
   3-Isopropylmalate + NAD <-> 2-isopropyl-3-oxosuccinate + H+ + NADH  (cytosol)
   Genes: MXAN_1283
   Rhea 10895; KEGG R04426; MetaNetX MNXR100878, MNXR142034

4. 2-Oxo-4-methyl-3-carboxypentanoate decarboxylation (rxn01208_c)
   4MOP + CO2 <-> 2-isopropyl-3-oxosuccinate + H+  (cytosol)
   Rhea 25081, 25079; KEGG R01652; MetaNetX MNXR102180

5. L-Isoleucine:NAD+ oxidoreductase(deaminating) (rxn01573_c), EC 1.4.1.9
   H2O + L-Isoleucine + NAD <-> 3MOP + H+ + NADH + NH3  (cytosol)
   Genes: MXAN_1074
   Rhea 32962; KEGG R02196; MetaNetX MNXR107368

6. (2R,3S)-3-methylmalate:NAD+ oxidoreductase [c] (rxn00735_c), EC 1.1.1.85
   2-Oxobutyrate + CO2 + NADH <-> D-erythro-3-Methylmalate + NAD  (cytosol)
   Genes: MXAN_1283
   Rhea 32718; KEGG R00994; MetaNetX MNXR106779